Selenocompound metabolism in Geobacillus sp. (strain Y412MC10)
Subsystem of Path2Models BMID000000141265, a genome-scale metabolic model of Geobacillus sp. (strain Y412MC10). It holds 12 reactions and 22 genes.
The model assigns no subsystems; reactions are grouped by the KEGG pathway of their KEGG reaction, so a group may be only a fragment of its pathway. Arrows are two-way because the pipeline did not curate directions.

reaction | equation | compartment | EC | gene rule | PMID
Hydrogen selenide:NADP+ oxidoreductase | 2 H(+) + 3 H2O + 3 NADP(+) + hydrogen selenide <=> 5 H(+) + selenous acid + 3 NADPH | intracellular | 1.8.1.2, 1.8.1.9 | GYMC10_0155 or GYMC10_3214 or GYMC10_4072 or GYMC10_5453 or GYMC10_5582 or GYMC10_6154 | -
ATP:selenide, water phosphotransferase | H2O + ATP + hydrogen selenide <=> H(+) + selenophosphate + AMP + phosphate | intracellular | 2.7.9.3 | GYMC10_4284 or MetaCyc_GH8K_4332_MONOMER | -
selenophosphate:L-seryl-tRNASec selenium transferase | H(+) + phosphate + L-selenocysteinyl-tRNA(Sec) <=> selenophosphate + L-seryl-tRNA(Sec) | intracellular | 2.9.1.1 | GYMC10_5787 | -
L-selenocysteine selenide-lyase (L-alanine-forming) | H(+) + L-alanine zwitterion + an oxidized electron acceptor + hydrogen selenide <=> AH2 + L-selenocysteine zwitterion | intracellular | 4.4.1.16 | GYMC10_4971 or MetaCyc_GH8K_5022_MONOMER | -
O-phosphorylhomoserine:selenocysteine Se-(3-amino-3-carboxypropyl)transferase | H(+) + O-phosphonato-L-homoserine(2-) + L-selenocysteine zwitterion <=> H(+) + L-selenocystathionine + phosphate | intracellular | 2.5.1.-, 2.5.1.48 | GYMC10_5105 | -
O4-succinyl-L-homoserine:L-selenocysteine Se-(3-amino-3-carboxypropyl)transferase | H(+) + L-selenocystathionine + succinate(2-) <=> L-selenocysteine zwitterion + O-succinyl-L-homoserinate(1-) | intracellular | 2.5.1.48 | GYMC10_5105 | -
Selenocystathionine L-homocysteine-lyase (deaminating) | 2 H(+) + NH4(+) + pyruvate + selenohomocysteine <=> 2 H(+) + L-selenocystathionine + H2O | intracellular | 4.4.1.8 | GYMC10_1164 or GYMC10_1404 or GYMC10_5104 | -
ATP:selenate adenylyltransferase | 2 H(+) + selenic acid + ATP <=> 2 H(+) + diphosphate(3-) + adenosine 5'-phosphoselenate | intracellular | 2.7.7.4 | GYMC10_5712 or MetaCyc_GH8K_5806_MONOMER | -
Selenomethionine:tRNAMet ligase (AMP-forming) | diphosphate(3-) + AMP + Sem-tRNA(Met) <=> L-selenomethionine + ATP + tRNA(Met) | intracellular | 6.1.1.10 | GYMC10_0233 or GYMC10_2075 | -
5-methyltetrahydropteroyltri-L-glutamate:L-selenohomocysteine Se-methyltransferase | 5 H(+) + L-selenomethionine + tetrahydropteroyltri-L-glutamate(4-) <=> 5 H(+) + selenohomocysteine + 5-methyltetrahydropteroyltri-L-glutamate(4-) | intracellular | 2.1.1.13, 2.1.1.14 | GYMC10_2372 or GYMC10_2652 or MetaCyc_GH8K_2699_MONOMER | -
Se-methyl-L-selenocysteine methaneselenol-lyase (deaminating; pyruvate-forming) | H2O + Se-methyl-L-selenocysteine zwitterion <=> NH4(+) + pyruvate + methylselenol | intracellular | 4.4.1.16 | GYMC10_4971 | -
methaneselenol:NADP+ oxidoreductase | 2 H2O + 2 NADP(+) + methylselenol <=> 2 H(+) + Methylselenic acid + 2 NADPH | intracellular | 1.8.1.9 | GYMC10_0155 or GYMC10_3214 or GYMC10_4072 or GYMC10_5453 or GYMC10_5582 or GYMC10_6154 | -